Pathway: Phosphonate and phosphinate metabolism - Microbacterium sp. 1.5R
KEGG pathway micr00440
Organism: Microbacterium sp. 1.5R (Prokaryotes > Bacteria > Actinomycetota > Microbacterium)
The steps and any description are KEGG's general ones. This genome's genes are matched to them by orthology.
Class: Metabolism > Metabolism of other amino acids

Natural products containing carbon-phosphorous bonds, so-called C-P compounds, are derivatives of phosphonate and phosphinate with substitution of alkyl group for hydrogen of phosphorus-hydrogen bonds. C-P compounds have been found in many organisms, but only protists and bacteria, mostly Actinobacteria, have biosynthetic capacity. A common reaction in the biosynthetic pathway is C-P bond forming reaction from phosphoenolpyruvate (PEP) to phosphonopyruvate (PnPy) catalyzed by PEP phosphomutase. 2-Aminoethylphosphonate (AEP) is the most abundant C-P compound in the natural world. AEP derivatives include phosphonoprotein, phosphonoglycan, and phosphonolipid. Other known C-P compounds are bioactive substances used in medicine (antibiotics) and agriculture (herbicide) such as fosfomycin, FR-33289, rhizocticin, and bialaphos.

Reactions:
- N-Monomethyl-2-aminoethylphosphonate => Phosphonoacetaldehyde. N-Monomethyl-2-aminoethylphosphonate + Oxygen + H2O <=> Phosphonoacetaldehyde + Methylamine + Hydrogen peroxide (R13384, EC 1.5.3.27). Catalysed by 2-(methylaminoethyl)phosphonate oxidase: BMW26_13635.
- 2-Aminoethylphosphonate => Phosphonoacetaldehyde. 2-Aminoethylphosphonate + Oxygen + H2O <=> Phosphonoacetaldehyde + Ammonia + Hydrogen peroxide (R13389, EC 1.5.3.27). Catalysed by 2-(methylaminoethyl)phosphonate oxidase: BMW26_13635.
